One subsystem of AGORA2 Escherichia coli P0299917 2, a genome-scale metabolic model of Escherichia coli P0299917 2, version 2.01: 3 reactions and 2 genes.

reaction | equation | compartment | EC | gene rule | PMID
6, 7-Dihydropteridine Reductase | 6,7-dihydrobiopterin + H+ + NADH -> NAD+ + 5,6,7,8-tetrahydrobiopterin | cytosol | 1.5.1.34 | ECP02999172_RS03095 | -
GTP Cyclohydrolase I | GTP + H2O -> 7,8-dihydroneopterin 3-triphosphate(4-) + Formate + H+ | cytosol | 3.5.4.16 | 1116048.3.2503_1.peg | -
NADPH:6, 7-Dihydropteridine Oxidoreductase Ec:1.5.1.34 | 6,7-dihydrobiopterin + H+ + NADPH -> NADP+ + 5,6,7,8-tetrahydrobiopterin | cytosol | - | ECP02999172_RS03095 | -

Subsystem: Tetrahydrobiopterin metabolism